Vitamin B2 metabolism in Lactobacillus equicursoris DSM 19284
Subsystem of AGORA2 Lactobacillus equicursoris DSM 19284, a genome-scale metabolic model of Lactobacillus equicursoris DSM 19284, version 2.01. It holds 10 reactions and 9 genes.
Reactions are grouped by the subsystem they have in other AGORA2 strains.

reaction | equation | compartment | EC | gene rule | PMID
DB4PS: 3,4-Dihydroxy-2-butanone-4-phosphate synthase | D-ribulose 5-phosphate(2-) => 3,4-dihydroxy-2-butanone 4-phosphate + Formate + H+ | cytoplasm | 4.1.99.12 | BN147_RS03580 and BN147_RS03580 | -
RBFSa: riboflavin synthase | 4-(1-D-Ribitylamino)-5-aminouracil + 3,4-dihydroxy-2-butanone 4-phosphate => 6,7-Dimethyl-8-(1-D-ribityl)lumazine + 2 H2O + phosphate | cytoplasm | 2.5.1.9 | BN147_RS03585 | -
RBFSb: riboflavin synthase | 2 6,7-Dimethyl-8-(1-D-ribityl)lumazine => 4-(1-D-Ribitylamino)-5-aminouracil + Riboflavin | cytoplasm | 2.5.1.9 | BN147_RS03575 | -
RBFK: Riboflavin Kinase | ATP + Riboflavin => ADP + FMN + H+ | cytoplasm | 2.7.1.26 | BN147_RS01165 and BN147_RS01165 | -
FMNAT: FMN Adenylyltransferase | ATP + FMN + H+ => FAD + Diphosphate | cytoplasm | 2.7.7.2 | BN147_RS01165 and BN147_RS01165 | -
FERO: Ferroxidase | 4 Fe2+ + 4 H+ + O2 => 4 Fe3+ + 2 H2O | cytoplasm | 1.16.3.1 | BN147_RS03605 | -
GTPCII: GTP cyclohydrolase II | GTP + 3 H2O => 2,5-Diamino-6-hydroxy-4-(5-phosphoribosylamino)-pyrimidine + Formate + 2 H+ + Diphosphate | cytoplasm | 3.5.4.25 | BN147_RS03580 | -
DHPPDA: diaminohydroxyphosphoribosylaminopyrimidine deaminase | 2,5-Diamino-6-hydroxy-4-(5-phosphoribosylamino)-pyrimidine + H2O + H+ => 5-Amino-6-(5-phosphoribosylamino)uracil + Ammonium | cytoplasm | 3.5.4.26 | BN147_RS03570 and BN147_RS03570 | -
APRAUR: 5-amino-6-(5-phosphoribosylamino)uracil reductase | 5-Amino-6-(5-phosphoribosylamino)uracil + H+ + NADPH => 5-Amino-6-(5-phosphoribitylamino)uracil + NADP+ | cytoplasm | 1.1.1.193 | BN147_RS03570 | -
GTPDPK: GTP diphosphokinase | ATP + GTP => AMP + Guanosine 3-diphosphate 5-triphosphate + H+ | cytoplasm | 2.7.6.5 | BN147_RS09385 or BN147_RS07705 or BN147_RS05420 | -